Cardiolipin Biosynthesis CL(18:0/18:3(9Z,12Z,15Z)/20:0/20:4(5Z,8Z,11Z,14Z)) (SMP0099254, PW100277)

Organism: Drosophila melanogaster
Category: Metabolic

Description
Cardiolipin (CL) is an important component of the inner mitochondrial membrane where it constitutes about 20% of the total lipid composition. It is essential for the optimal function of numerous enzymes that are involved in mitochondrial energy metabolism (Wikipedia). Cardiolipin biosynthesis occurs mainly in the mitochondria, but there also exists an alternative synthesis route for CDP-diacylglycerol that takes place in the endoplasmic reticulum. This second route may supplement this pathway. All membrane-localized enzymes are coloured dark green in the image. First, dihydroxyacetone phosphate (or glycerone phosphate) from glycolysis is used by the cytosolic enzyme glycerol-3-phosphate dehydrogenase [NAD(+)] to synthesize sn-glycerol 3-phosphate. Second, the mitochondrial outer membrane enzyme glycerol-3-phosphate acyltransferase esterifies an acyl-group to the sn-1 position of sn-glycerol 3-phosphate to form 1-acyl-sn-glycerol 3-phosphate (lysophosphatidic acid or LPA). Third, the enzyme 1-acyl-sn-glycerol-3-phosphate acyltransferase converts LPA into phosphatidic acid (PA or 1,2-diacyl-sn-glycerol 3-phosphate) by esterifying an acyl-group to the sn-2 position of the glycerol backbone. PA is then transferred to the inner mitochondrial membrane to continue cardiolipin synthesis. Fourth, magnesium-dependent phosphatidate cytidylyltransferase catalyzes the conversion of PA into CDP-diacylglycerol. Fifth, CDP-diacylglycerol--glycerol-3-phosphate 3-phosphatidyltransferase synthesizes phosphatidylglycerophosphate (PGP). Sixth, phosphatidylglycerophosphatase and protein-tyrosine phosphatase dephosphorylates PGP to form phosphatidylglycerol (PG). Last, cardiolipin synthase catalyzes the synthesis of cardiolipin by transferring a phosphatidyl group from a second CDP-diacylglycerol to PG. It requires a divalent metal cation cofactor.

Reactions and transport
1. NADH + Dihydroxyacetone phosphate + Hydrogen Ion => NAD + Glycerol 3-phosphate; catalysed by Glycerol-3-phosphate dehydrogenase [NAD(+)], cytoplasmic (Gpdh)
2. Stearoyl-CoA + Glycerol 3-phosphate => Coenzyme A + LPA(18:0/0:0); catalysed by BcDNA.GH07066 (mino)
3. LPA(18:0/0:0) + alpha-Linolenoyl-CoA => PA(18:0/18:3(9Z,12Z,15Z)) + Coenzyme A; catalysed by 1-acyl-sn-glycerol-3-phosphate acyltransferase (Agpat1)
4. Transport: PA(18:0/18:3(9Z,12Z,15Z)) [Mitochondrial Outer Membrane] => PA(18:0/18:3(9Z,12Z,15Z)) [Mitochondrial Inner Membrane]
5. PA(18:0/18:3(9Z,12Z,15Z)) + Cytidine triphosphate => CDP-DG(18:0/18:3(9Z,12Z,15Z)) + Pyrophosphate; catalysed by Phosphatidate cytidylyltransferase (CdsA-RA); EC 2.7.7.41
6. CDP-DG(18:0/18:3(9Z,12Z,15Z)) + Glycerol 3-phosphate => Cytidine monophosphate + PGP(18:0/18:3(9Z,12Z,15Z)); catalysed by CDP-diacylglycerol--glycerol-3-phosphate 3-phosphatidyltransferase (PL D); EC 2.7.8.5
7. Water + PGP(18:0/18:3(9Z,12Z,15Z)) => Phosphate + PG(18:0/18:3(9Z,12Z,15Z)); catalysed by Phosphatidylglycerophosphatase and protein-tyrosine phosphatase 1 (PTPMT1)
8. CDP-DG(20:0/20:4(5Z,8Z,11Z,14Z)) + PG(18:0/18:3(9Z,12Z,15Z)) => Cytidine monophosphate + CL(18:0/18:3(9Z,12Z,15Z)/20:0/20:4(5Z,8Z,11Z,14Z)); catalysed by Probable cardiolipin synthase (CMP-forming) (CLS)

Linked pathways
Glycolysis via Dihydroxyacetone phosphate

Proteins
Phosphatidate cytidylyltransferase (CdsA-RA, B6IDT4); BcDNA.GH07066 (mino, Q9Y137); 1-acyl-sn-glycerol-3-phosphate acyltransferase (Agpat1, Q9VYJ4); Glycerol-3-phosphate dehydrogenase [NAD(+)], cytoplasmic (Gpdh, Q9VML0); CDP-diacylglycerol--glycerol-3-phosphate 3-phosphatidyltransferase (PL D, Q9VE36); Phosphatidylglycerophosphatase and protein-tyrosine phosphatase 1 (PTPMT1, Q9VCI6); Probable cardiolipin synthase (CMP-forming) (CLS, Q9VBN4)

Metabolites
CDP-DG(18:0/18:3(9Z,12Z,15Z)); CDP-DG(20:0/20:4(5Z,8Z,11Z,14Z)); CL(18:0/18:3(9Z,12Z,15Z)/20:0/20:4(5Z,8Z,11Z,14Z)); Coenzyme A; Cytidine monophosphate; Cytidine triphosphate; Dihydroxyacetone phosphate; Glycerol 3-phosphate; Hydrogen Ion; LPA(18:0/0:0); NAD; NADH; PA(18:0/18:3(9Z,12Z,15Z)); PG(18:0/18:3(9Z,12Z,15Z)); PGP(18:0/18:3(9Z,12Z,15Z)); Phosphate; Pyrophosphate; Stearoyl-CoA; Water; alpha-Linolenoyl-CoA